One subsystem of Path2Models BMID000000141613, a genome-scale metabolic model of Thermoanaerobacter wiegelii Rt8.B1: 17 reactions and 13 genes.
The model assigns no subsystems; reactions are grouped by the KEGG pathway of their KEGG reaction, so a group may be only a fragment of its pathway. Arrows are two-way because the pipeline did not curate directions.

1. Acetyl-CoA:acetyl-CoA C-acetyltransferase, EC 2.3.1.16, 2.3.1.9
   CoA + acetoacetyl-CoA(4-) <-> 2 acetyl-CoA(4-)  (intracellular)
   Genes: Thewi_0622

2. 1-Deoxy-D-xylulose-5-phosphate pyruvate-lyase (carboxylating), EC 2.2.1.7
   H(+) + pyruvate + D-glyceraldehyde 3-phosphate <-> CO(2) + 1-deoxy-D-xylulose 5-phosphate(2-)  (intracellular)
   Genes: Thewi_1247

3. 1-Deoxy-D-xylulose-5-phosphate isomeroreductase, EC 1.1.1.267
   H(+) + NADPH + 1-deoxy-D-xylulose 5-phosphate(2-) <-> 2-C-methyl-D-erythritol 4-phosphate(2-) + NADP(+)  (intracellular)
   Genes: Thewi_1358

4. CTP: 2-C-Methyl-D-erythritol 4-phosphate cytidylyltransferase, EC 2.7.7.60
   H(+) + diphosphate(3-) + 4-CDP-2-C-methyl-D-erythritol(2-) <-> H(+) + 2-C-methyl-D-erythritol 4-phosphate(2-) + CTP(3-)  (intracellular)
   Genes: Thewi_2283

5. dimethyallyl diphosphate:NADP+ oxidoreductase, EC 1.17.1.2
   Dimethylallyl diphosphate + H2O + NADP(+) <-> H(+) + NADPH + 1-hydroxy-2-methyl-2-(E)-butenyl 4-diphosphate  (intracellular)
   Genes: Thewi_1307

6. (E)-4-hydroxy-3-methylbut-2-en-1-yl-diphosphate:oxidized ferredoxin oxidoreductase (hydrating), EC 1.17.7.1
   H(+) + 2-C-methyl-D-erythritol 2,4-cyclic diphosphate(2-) + 2 reduced ferredoxin <-> 2 oxidized ferredoxin + H2O + 1-hydroxy-2-methyl-2-(E)-butenyl 4-diphosphate  (intracellular)
   Genes: Thewi_1356

7. R08210, EC 1.17.1.2
   Dimethylallyl diphosphate + H2O + NAD(+) <-> H(+) + NADH(2-) + 1-hydroxy-2-methyl-2-(E)-butenyl 4-diphosphate  (intracellular)
   Genes: Thewi_1307

8. isopentenyl-diphosphate:NAD(P)+ oxidoreductase, EC 1.17.1.2
   H2O + NADP(+) + Isopentenyl diphosphate <-> H(+) + NADPH + 1-hydroxy-2-methyl-2-(E)-butenyl 4-diphosphate  (intracellular)
   Genes: Thewi_1307

9. isopentenyl-diphosphate:NAD+ oxidoreductase, EC 1.17.1.2
   H2O + NAD(+) + Isopentenyl diphosphate <-> H(+) + NADH(2-) + 1-hydroxy-2-methyl-2-(E)-butenyl 4-diphosphate  (intracellular)
   Genes: Thewi_1307

10. ATP:4-(Cytidine 5'-diphospho)-2-C-methyl-D-erythritol 2-phosphotransferase, EC 2.7.1.148
   H(+) + 4-CDP-2-C-methyl-D-erythritol 2-phosphate + ADP <-> 4-CDP-2-C-methyl-D-erythritol(2-) + ATP  (intracellular)
   Genes: Thewi_2565

11. 2-Phospho-4-(cytidine 5'-diphospho)-2-C-methyl-D-erythritol CMP-lyase (cyclizing), EC 4.6.1.12
   4-CDP-2-C-methyl-D-erythritol 2-phosphate <-> 2-C-methyl-D-erythritol 2,4-cyclic diphosphate(2-) + CMP  (intracellular)
   Genes: Thewi_2281

12. GPPSYN-RXN, EC 2.5.1.1, 2.5.1.10, 2.5.1.29
   Dimethylallyl diphosphate + Isopentenyl diphosphate <-> Geranyl diphosphate + diphosphate(3-)  (intracellular)
   Genes: Thewi_1245

13. Geranyl-diphosphate:isopentenyl-diphosphate geranyltrans-transferase, EC 2.5.1.1, 2.5.1.10, 2.5.1.29
   Geranyl diphosphate + Isopentenyl diphosphate <-> diphosphate(3-) + Farnesyl diphosphate  (intracellular)
   Genes: Thewi_1245

14. (2E,6E)-farnesyl-diphosphate:isopentenyl-diphosphate cistransferase (adding 8 isopentenyl units), EC 2.5.1.31
   Farnesyl diphosphate + 8 Isopentenyl diphosphate <-> 8 diphosphate(3-) + Undecaprenyl diphosphate  (intracellular)
   Genes: Thewi_1360

15. trans,trans-Farnesyl-diphosphate:isopentenyl-diphosphate farnesyltranstransferase, EC 2.5.1.29
   Farnesyl diphosphate + Isopentenyl diphosphate <-> diphosphate(3-) + Geranylgeranyl diphosphate  (intracellular)
   Genes: Thewi_1245

16. (2E,6E)-farnesyl-diphosphate:isopentenyl-diphosphate farnesyltranstransferase (adding 4 isopentenyl units), EC 2.5.1.30
   Farnesyl diphosphate + 4 Isopentenyl diphosphate <-> 4 diphosphate(3-) + all-trans-Heptaprenyl diphosphate  (intracellular)
   Genes: Thewi_2484 or Thewi_2485

17. CAAX protease, EC 3.4.22.-, 3.4.24.84
   H2O + S-Farnesyl protein <-> a peptide + Protein C-terminal S-farnesyl-L-cysteine  (intracellular)
   Genes: Thewi_1084

Genes: Thewi_0622, Thewi_1247, Thewi_1358, Thewi_2283, Thewi_2565, Thewi_2281, Thewi_1356, Thewi_1307, Thewi_1245, Thewi_1360, Thewi_2484, Thewi_2485, Thewi_1084

Subsystem: Terpenoid backbone biosynthesis